Aminobenzoate degradation in Listeria monocytogenes serotype 1/2a str. 10-0813
Subsystem of 1196166.3 (emmamglass/PATHGENN), a genome-scale metabolic model of Listeria monocytogenes serotype 1/2a str. 10-0813. It holds 6 reactions and 10 genes.
The model file names no subsystems; reactions are grouped by the subsystem or pathway that their identifiers have in BiGG, VMH, KEGG or MetaCyc, so a group may be only a fragment of its pathway.
The model names genes by KEGG entries, such as vei:Veis_0353. These are probably homologs, not this organism's own genes.

reaction | equation | compartment | EC | gene rule | PMID
rxn03869_c: Acylamide aminohydrolase | Benzamide + H2O => Benzoate + NH3 | cytosol | 3.5.1.4 | vei:Veis_0353 or lmt:LMRG_02147 or lmo:lmo0849 or fbt:D770_25305 or lagg:B0E33_10030 | -
rxn01034_c: Benzoyl phosphate phosphohydrolase | Benzoyl phosphate + H2O => Phosphate + H+ + Benzoate | cytosol | 3.6.1.7 | lmo:lmo1381 | -
rxn07541_c: rxn07541 | o-Nitrobenzoate + 2 NADPH + 2 H+ <=> o-Hydroxylaminobenzoate + H2O + 2 NADP | cytosol | 1.7.1.- | ag:BAF56676 | -
rxn27618_c: 4-Nitrophenylphosphatase | 4-Nitrophenyl phosphate + H2O <=> PNP + Phosphate | cytosol | 3.1.3.1, 3.1.3.2, 3.1.3.41 | lmt:LMRG_01847 or salr:FQU85_09145 | -
rxn03969_c: vanillin:NAD oxidoreductase | Vanillin + H2O + NAD <=> Vanillate + NADH + 2 H+ | cytosol | 1.2.1.67 | pstg:E8M01_18255 | -
rxn00595_c: Anthranilate,Nadph:Oxygen Oxidoreductase (1,2-Hydroxylating, Deaminating, Decarboxylating) | NADPH + O2 + 3 H+ + Anthranilate => NADP + CO2 + NH3 + Catechol | cytosol | 1.14.12.1 | - | -

Genes: vei:Veis_0353, lmt:LMRG_02147, lmo:lmo0849, fbt:D770_25305, lagg:B0E33_10030, lmo:lmo1381, ag:BAF56676, lmt:LMRG_01847, salr:FQU85_09145, pstg:E8M01_18255